MetaCyc:mevalonate pathway I (eukaryotes and bacteria) in an organism or community that the file does not name
Subsystem of Model Exported from COBRA Toolbox (emilpaulitz/PCM), a genome-scale metabolic model of an organism or community that the file does not name. It holds 4 reactions and 2 genes.

reaction | equation | compartment | EC | gene rule | PMID
R01123_EXP_1: isopentenyl-diphosphate Delta3-Delta2-isomerase | [PR0101] Isopentenyl_diphosphate + 0.000255333 prot_G00827 → Dimethylallyl_diphosphate | chloroplast | 5.3.3.2 | ATShahdara_3G11870 | -
R01123_REV_EXP_1: isopentenyl-diphosphate Delta3-Delta2-isomerase (reversible) | Dimethylallyl_diphosphate + 0.000255333 prot_G00827 → [PR0101] Isopentenyl_diphosphate | chloroplast | 5.3.3.2 | ATShahdara_3G11870 | -
R01123_EXP_2: isopentenyl-diphosphate Delta3-Delta2-isomerase | [PR0101] Isopentenyl_diphosphate + 0.000257832 prot_G01293 → Dimethylallyl_diphosphate | chloroplast | 5.3.3.2 | ATShahdara_5G24140 | -
R01123_REV_EXP_2: isopentenyl-diphosphate Delta3-Delta2-isomerase (reversible) | Dimethylallyl_diphosphate + 0.000257832 prot_G01293 → [PR0101] Isopentenyl_diphosphate | chloroplast | 5.3.3.2 | ATShahdara_5G24140 | -

Genes: ATShahdara_3G11870, ATShahdara_5G24140